. (ModelSEED/MicrobiomeNotebooks): Cysteine and methionine metabolism
Organism: Bacteroides cellulosilyticus DSM 14838
19 reactions and 22 genes.
The model file names no subsystems; reactions are grouped by the subsystem or pathway that their identifiers have in BiGG, VMH, KEGG or MetaCyc, so a group may be only a fragment of its pathway.

1. acetyl-CoA:L-serine O-acetyltransferase, EC 2.3.1.30
   Acetyl-CoA + L-Serine → CoA + O-Acetyl-L-serine  (cytosol)
   Genes: EHKDKA_06425 or EHKDKA_16150

2. O3-acetyl-L-serine:hydrogen-sulfide 2-amino-2-carboxyethyltransferase, EC 2.5.1.47, 2.5.1.65
   H2S + O-Acetyl-L-serine → Acetate + L-Cysteine  (cytosol)
   Genes: EHKDKA_06430 or EHKDKA_24875

3. L-Cysteine:2-oxoglutarate aminotransferase, EC 2.6.1.1, 2.6.1.3
   2-Oxoglutarate + L-Cysteine ⇌ L-Glutamate + Mercaptopyruvate  (cytosol)
   Genes: EHKDKA_00860 or EHKDKA_01670 or EHKDKA_04090 or EHKDKA_11030 or EHKDKA_17545 or EHKDKA_20200

4. L-Cysteate:2-oxoglutarate aminotransferase, EC 2.6.1.1
   2-Oxoglutarate + L-Cysteate ⇌ L-Glutamate + 3-Sulfopyruvate  (cytosol)
   Genes: EHKDKA_00860 or EHKDKA_01670 or EHKDKA_04090 or EHKDKA_11030 or EHKDKA_17545 or EHKDKA_20200

5. O-Succinyl-L-homoserine succinate-lyase (adding cysteine), EC 2.5.1.48, 4.2.99.9
   L-Cysteine + O-Succinyl-L-homoserine → Succinate + H+ + (2R)-2-azaniumyl-4-{[(2R)-2-azaniumyl-2-carboxylatoethyl]sulfanyl}butanoate  (cytosol)
   Genes: EHKDKA_23340 or EHKDKA_24465

6. L-cysteine hydrogen-sulfide-lyase (adding sulfite; L-cysteate-forming), EC 4.4.1.10
   Sulfite + L-Cysteine → H+ + H2S + L-Cysteate  (cytosol)

7. O4-succinyl-L-homoserine:hydrogen sulfide S-(3-amino-3-carboxypropyl)transferase, EC 2.5.1.-, 2.5.1.48
   H2S + O-Succinyl-L-homoserine → Succinate + Homocysteine  (cytosol)
   Genes: EHKDKA_23340 or EHKDKA_24465

8. S-Adenosyl-L-methionine:L-homocysteine S-methyltransferase, EC 2.1.1.10
   S-Adenosyl-L-methionine + Homocysteine → S-Adenosyl-homocysteine + L-Methionine + H+  (cytosol)
   Genes: EHKDKA_16395

9. S-Adenosyl-L-homocysteine homocysteinylribohydrolase, EC 3.2.2.9
   H2O + S-Adenosyl-homocysteine ⇌ Adenine + S-Ribosylhomocysteine  (cytosol)
   Genes: EHKDKA_13960

10. Methylthioadenosine methylthioribohydrolase, EC 3.2.2.16, 3.2.2.9
   H2O + 5-Methylthioadenosine ⇌ Adenine + 5-Methylthio-D-ribose  (cytosol)
   Genes: EHKDKA_13960 and EHKDKA_13960

11. S-Adenosyl-L-homocysteine hydrolase, EC 3.3.1.1
   H2O + S-Adenosyl-homocysteine → Homocysteine + Adenosine  (cytosol)
   Genes: EHKDKA_07460

12. 5-Methyltetrahydrofolate:L-homocysteine S-methyltransferase, EC 2.1.1.13
   Homocysteine + 5-Methyltetrahydrofolate ⇌ L-Methionine + Tetrahydrofolate  (cytosol)
   Genes: EHKDKA_22670 or EHKDKA_23220

13. ATP:L-methionine S-adenosyltransferase, EC 2.5.1.6
   H2O + ATP + L-Methionine → Phosphate + PPi + S-Adenosyl-L-methionine + H+  (cytosol)
   Genes: EHKDKA_06155

14. L-methionine:oxidized-thioredoxin S-oxidoreductase, EC 1.8.4.13, 1.8.4.14
   H2O + L-Methionine + trdox ⇌ L-Methionine S-oxide + trdrd  (cytosol)
   Genes: EHKDKA_25040 or EHKDKA_12075

15. O-acetyl-L-homoserine acetate-lyase (L-homocysteine forming)
   H2S2O3 + O-Acetyl-L-homoserine + trdrd → Acetate + H+ + Sulfite + Homocysteine + trdox  (cytosol)
   Genes: EHKDKA_23340 or EHKDKA_24465

16. O-acetyl-L-homoserine:hydrogen sulfide S-(3-amino-3-carboxypropyl)transferase, EC 2.5.1.49, 4.2.99.10
   H2S + O-Acetyl-L-homoserine → Acetate + Homocysteine  (cytosol)
   Genes: EHKDKA_23340 or EHKDKA_24465

17. Succinyl-CoA:L-homoserine O-succinyltransferase, EC 2.3.1.46
   Succinyl-CoA + L-Homoserine → CoA + O-Succinyl-L-homoserine  (cytosol)
   Genes: EHKDKA_09575

18. 3-Sulfino-L-alanine 4-carboxy-lyase, EC 4.1.1.12
   H+ + 3-Sulfinoalanine ⇌ L-Alanine + Sulfur dioxide  (cytosol)
   Genes: EHKDKA_22880

19. Acetyl-CoA:L-homoserine O-acetyltransferase, EC 2.3.1.31
   Acetyl-CoA + L-Homoserine → CoA + O-Acetyl-L-homoserine  (cytosol)
   Genes: EHKDKA_09575